NAD biosynthesis from 2-amino-3-carboxymuconate semialdehyde in an organism or community that the file does not name
Subsystem of BY (cumbof/muODE), a genome-scale metabolic model of an organism or community that the file does not name. It holds 6 reactions and 3 genes.

- ATP + Nicotinamide ribonucleotide <-> PPi + NAD in the cytosol. ATP:nicotinamide-nucleotide adenylyltransferase (EC 2.7.7.18), encoded by CM170637_1_4832.
- 2-Amino-3-carboxymuconate semialdehyde -> H2O + Quinolinate in the cytosol. rxn02989, no gene assigned.
- H+ + PRPP + Quinolinate -> PPi + CO2 + Nicotinate ribonucleotide in the cytosol. Nicotinate-nucleotide:pyrophosphate phosphoribosyltransferase (carboxylating) (EC 2.4.2.19), encoded by CM170637_1_3379.
- ATP + Nicotinate ribonucleotide <-> PPi + Deamido-NAD in the cytosol. ATP:nicotinamide-nucleotide adenylyltransferase (EC 2.7.7.18), encoded by CM170637_1_4832.
- ATP + NH3 + Deamido-NAD -> PPi + 2 H+ + NAD + AMP in the cytosol. deamido-NAD+:ammonia ligase (AMP-forming) (EC 6.3.5.1), encoded by CM170637_1_4357.
- H2O + ATP + L-Glutamine + Deamido-NAD -> PPi + 2 H+ + NAD + AMP + L-Glutamate in the cytosol. Deamido-NAD+:L-glutamine amido-ligase (AMP-forming) (EC 6.3.5.1), encoded by CM170637_1_4357.